Glycine, serine and threonine metabolism in Ligilactobacillus salivarius
Subsystem of Lactobacillus salivarius strain CCuG2753OB (Tjmoutinho/Lactobacillus), a genome-scale metabolic model of Ligilactobacillus salivarius. It holds 17 reactions and 19 genes.
The model file names no subsystems; reactions are grouped by the subsystem or pathway that their identifiers have in BiGG, VMH, KEGG or MetaCyc, so a group may be only a fragment of its pathway.

1. ATP:L-aspartate 4-phosphotransferase, EC 2.7.2.4
   ATP + L-Aspartate <-> ADP + 4-Phospho-L-aspartate  (cytosol)
   Genes: 1624__SBML_DOTBSBML_DOT__peg_._1578

2. L-Aspartate-4-semialdehyde:NADP+ oxidoreductase (phosphorylating), EC 1.2.1.11
   NADPH + H+ + 4-Phospho-L-aspartate -> NADP + Phosphate + L-Aspartate4-semialdehyde  (cytosol)
   Genes: 1624__SBML_DOTBSBML_DOT__peg_._916 or 1624__SBML_DOTBSBML_DOT__peg_._916

3. L-Homoserine:NAD+ oxidoreductase, EC 1.1.1.3
   NAD + L-Homoserine <-> NADH + H+ + L-Aspartate4-semialdehyde  (cytosol)
   Genes: 1624__SBML_DOTBSBML_DOT__peg_._305 or 1624__SBML_DOTBSBML_DOT__peg_._305

4. L-Homoserine:NADP+ oxidoreductase, EC 1.1.1.3
   NADP + L-Homoserine <-> NADPH + H+ + L-Aspartate4-semialdehyde  (cytosol)
   Genes: 1624__SBML_DOTBSBML_DOT__peg_._305 or 1624__SBML_DOTBSBML_DOT__peg_._305

5. ATP:(R)-glycerate 3-phosphotransferase, EC 2.7.1.31
   ATP + Glycerate <-> ADP + H+ + 3-Phosphoglycerate  (cytosol)
   Genes: 1624__SBML_DOTBSBML_DOT__peg_._494 or 1624__SBML_DOTBSBML_DOT__peg_._462

6. 3-Phospho-D-glycerate:NAD+ 2-oxidoreductase, EC 1.1.1.95
   NAD + 3-Phosphoglycerate <-> NADH + H+ + 3-Phosphonooxypyruvate  (cytosol)
   Genes: 1624__SBML_DOTBSBML_DOT__peg_._1619 or 1624__SBML_DOTBSBML_DOT__peg_._789

7. 3-Phosphoserine:2-oxoglutarate aminotransferase, EC 2.6.1.52
   2-Oxoglutarate + phosphoserine <-> L-Glutamate + 3-Phosphonooxypyruvate  (cytosol)
   Genes: 1624__SBML_DOTBSBML_DOT__peg_._788

8. ATP:L-homoserine O-phosphotransferase, EC 2.7.1.39
   ATP + L-Homoserine <-> ADP + H+ + O-Phospho-L-homoserine  (cytosol)
   Genes: 1624__SBML_DOTBSBML_DOT__peg_._304

9. O-phospho-L-homoserine phosphate-lyase (adding water;L-threonine-forming), EC 4.2.3.1, 4.2.99.2
   H2O + O-Phospho-L-homoserine -> Phosphate + L-Threonine  (cytosol)
   Genes: 1624__SBML_DOTBSBML_DOT__peg_._307

10. L-Arginine:glycine amidinotransferase, EC 2.1.4.1
   Glycine + L-Arginine <-> Ornithine + Glycocyamine  (cytosol)
   Genes: 1624__SBML_DOTBSBML_DOT__peg_._689

11. rxn12191, EC 1.1.1.-, 1.1.1.1
   NADP + Choline <-> NADPH + H+ + Betaine aldehyde  (cytosol)
   Genes: 1624__SBML_DOTBSBML_DOT__peg_._503 or 1624__SBML_DOTBSBML_DOT__peg_._698

12. choline dehydrogenase, EC 1.1.1.1
   NAD + Choline <-> NADH + H+ + Betaine aldehyde  (cytosol)
   Genes: 1624__SBML_DOTBSBML_DOT__peg_._503 or 1624__SBML_DOTBSBML_DOT__peg_._698

13. L-cystathionine cysteine-lyase (deaminating; 2-oxobutanoate-forming), EC 4.4.1.1
   H2O + Cystathionine -> NH3 + L-Cysteine + 2-Oxobutyrate  (cytosol)
   Genes: 1624__SBML_DOTBSBML_DOT__peg_._39

14. L-serine hydro-lyase (adding hydrogen sulfide, L-cysteine-forming), EC 4.2.1.22
   L-Serine + H+ + H2S <-> H2O + L-Cysteine  (cytosol)
   Genes: 1624__SBML_DOTBSBML_DOT__peg_._38

15. L-serine ammonia-lyase, EC 4.2.1.13, 4.3.1.17, 4.3.1.19
   L-Serine -> NH3 + Pyruvate  (cytosol)
   Genes: 1624__SBML_DOTBSBML_DOT__peg_._734 and 1624__SBML_DOTBSBML_DOT__peg_._735

16. 5,10-Methylenetetrahydrofolate:glycine hydroxymethyltransferase, EC 2.1.2.1
   H2O + Glycine + 5-10-Methylenetetrahydrofolate <-> L-Serine + Tetrahydrofolate  (cytosol)
   Genes: 1624__SBML_DOTBSBML_DOT__peg_._1407

17. S-aminomethyldihydrolipoylprotein:(6S)-tetrahydrofolate aminomethyltransferase (ammonia-forming), EC 2.1.2.10
   Tetrahydrofolate + S-Aminomethyldihydrolipoylprotein -> NH3 + 5-10-Methylenetetrahydrofolate + Dihydrolipolprotein  (cytosol)
   Genes: 1624__SBML_DOTBSBML_DOT__peg_._1258

Genes: 1624__SBML_DOTBSBML_DOT__peg_._734, 1624__SBML_DOTBSBML_DOT__peg_._735, 1624__SBML_DOTBSBML_DOT__peg_._1578, 1624__SBML_DOTBSBML_DOT__peg_._494, 1624__SBML_DOTBSBML_DOT__peg_._462, 1624__SBML_DOTBSBML_DOT__peg_._1407, 1624__SBML_DOTBSBML_DOT__peg_._305, 1624__SBML_DOTBSBML_DOT__peg_._916, 1624__SBML_DOTBSBML_DOT__peg_._304, 1624__SBML_DOTBSBML_DOT__peg_._689, 1624__SBML_DOTBSBML_DOT__peg_._503, 1624__SBML_DOTBSBML_DOT__peg_._698, 1624__SBML_DOTBSBML_DOT__peg_._307, 1624__SBML_DOTBSBML_DOT__peg_._38, 1624__SBML_DOTBSBML_DOT__peg_._1619, 1624__SBML_DOTBSBML_DOT__peg_._789, 1624__SBML_DOTBSBML_DOT__peg_._1258, 1624__SBML_DOTBSBML_DOT__peg_._39, 1624__SBML_DOTBSBML_DOT__peg_._788